# Biotin metabolism - Taylorella asinigenitalis 14/45
KEGG pathway tat00780
Organism: Taylorella asinigenitalis 14/45 (Prokaryotes > Bacteria > Betaproteobacteria > Taylorella)
The steps and any description are KEGG's general ones. This genome's genes are matched to them by orthology.
Class: Metabolism > Metabolism of cofactors and vitamins

[Pimeloyl-ACP biosynthesis, BioC-BioH pathway, malonyl-ACP => pimeloyl-ACP (module M00572, complete in this genome)]
Step 1: Malonyl-[acyl-carrier protein] => Malonyl-[acp] methyl ester. S-Adenosyl-L-methionine + Malonyl-[acyl-carrier protein] <=> S-Adenosyl-L-homocysteine + Malonyl-[acp] methyl ester (R09543, EC 2.1.1.197). Catalysed by malonyl-CoA O-methyltransferase: KUM_1261, KUM_1326.
Step 2: Malonyl-[acp] methyl ester => 3-Ketoglutaryl-[acp] methyl ester. Malonyl-[acp] methyl ester + Malonyl-[acyl-carrier protein] <=> 3-Ketoglutaryl-[acp] methyl ester + CO2 + Acyl-carrier protein (R10115, EC 2.3.1.179). Catalysed by 3-oxoacyl-[acyl-carrier-protein] synthase II: fabF (KUM_0568).
Step 3: 3-Ketoglutaryl-[acp] methyl ester => 3-Hydroxyglutaryl-[acp] methyl ester. 3-Ketoglutaryl-[acp] methyl ester + NADPH + H+ <=> 3-Hydroxyglutaryl-[acp] methyl ester + NADP+ (R10116, EC 1.1.1.100). Catalysed by 3-oxoacyl-[acyl-carrier protein] reductase: fabG (KUM_0566).
Step 4: 3-Hydroxyglutaryl-[acp] methyl ester => Enoylglutaryl-[acp] methyl ester. 3-Hydroxyglutaryl-[acp] methyl ester <=> Enoylglutaryl-[acp] methyl ester + H2O (R10117, EC 4.2.1.59). Catalysed by 3-hydroxyacyl-[acyl-carrier-protein] dehydratase: fabZ (KUM_0093).
Step 5: Enoylglutaryl-[acp] methyl ester => Glutaryl-[acp] methyl ester. Enoylglutaryl-[acp] methyl ester + NADPH + H+ <=> Glutaryl-[acp] methyl ester + NADP+ (R10118, EC 1.3.1.10). Catalysed by enoyl-[acyl-carrier protein] reductase I: envM (KUM_1308).
Step 6: Glutaryl-[acp] methyl ester => 3-Ketopimeloyl-[acp] methyl ester. Glutaryl-[acp] methyl ester + Malonyl-[acyl-carrier protein] <=> 3-Ketopimeloyl-[acp] methyl ester + CO2 + Acyl-carrier protein (R10119, EC 2.3.1.179). Catalysed by 3-oxoacyl-[acyl-carrier-protein] synthase II: fabF.
Step 7: 3-Ketopimeloyl-[acp] methyl ester => 3-Hydroxypimeloyl-[acp] methyl ester. 3-Ketopimeloyl-[acp] methyl ester + NADPH + H+ <=> 3-Hydroxypimeloyl-[acp] methyl ester + NADP+ (R10120, EC 1.1.1.100). Catalysed by 3-oxoacyl-[acyl-carrier protein] reductase: fabG.
Step 8: 3-Hydroxypimeloyl-[acp] methyl ester => Enoylpimeloyl-[acp] methyl ester. 3-Hydroxypimeloyl-[acp] methyl ester <=> Enoylpimeloyl-[acp] methyl ester + H2O (R10121, EC 4.2.1.59). Catalysed by 3-hydroxyacyl-[acyl-carrier-protein] dehydratase: fabZ.
Step 9: Enoylpimeloyl-[acp] methyl ester => Pimeloyl-[acyl-carrier protein] methyl ester. Enoylpimeloyl-[acp] methyl ester + NADPH + H+ <=> Pimeloyl-[acyl-carrier protein] methyl ester + NADP+ (R10122, EC 1.3.1.10). Catalysed by enoyl-[acyl-carrier protein] reductase I: envM.
Step 10: Pimeloyl-[acyl-carrier protein] methyl ester => Pimeloyl-[acyl-carrier protein]. Pimeloyl-[acyl-carrier protein] methyl ester + H2O <=> Pimeloyl-[acyl-carrier protein] + Methanol (R09725, EC 3.1.1.85). Catalysed by pimeloyl-[acyl-carrier protein] methyl ester esterase: KUM_1327.

[Biotin biosynthesis, pimeloyl-ACP/CoA => biotin (module M00123, complete in this genome)]
Step 1: Pimeloyl-[acyl-carrier protein] => 8-Amino-7-oxononanoate. Pimeloyl-[acyl-carrier protein] + L-Alanine <=> 8-Amino-7-oxononanoate + Acyl-carrier protein + CO2 (R10124, EC 2.3.1.47). Catalysed by 8-amino-7-oxononanoate synthase: bioF (KUM_1328).
Step 2: New starting compound: Pimeloyl-CoA => 8-Amino-7-oxononanoate. Pimeloyl-CoA + L-Alanine <=> 8-Amino-7-oxononanoate + CoA + CO2 (R03210, EC 2.3.1.47). Catalysed by 8-amino-7-oxononanoate synthase: bioF.
Step 3: 8-Amino-7-oxononanoate => 7,8-Diaminononanoate. S-Adenosyl-L-methionine + 8-Amino-7-oxononanoate <=> S-Adenosyl-4-methylthio-2-oxobutanoate + 7,8-Diaminononanoate (R03231, EC 2.6.1.62). Catalysed by adenosylmethionine---8-amino-7-oxononanoate aminotransferase: KUM_1329.
Step 4: 7,8-Diaminononanoate => Dethiobiotin. ATP + 7,8-Diaminononanoate + CO2 <=> ADP + Orthophosphate + Dethiobiotin (R03182, EC 6.3.3.3). Catalysed by dethiobiotin synthetase: KUM_1325.
Step 5: Dethiobiotin => Biotin. Dethiobiotin + Sulfur donor + 2 S-Adenosyl-L-methionine + 2 e- + 2 H+ <=> Biotin + 2 L-Methionine + 2 5'-Deoxyadenosine (R01078, EC 2.8.1.6). Catalysed by biotin synthase: bioB (KUM_1312).

[Further reactions]
8-Amino-7-(carboxyamino)nonanoate => Dethiobiotin. 8-Amino-7-(carboxyamino)nonanoate + ATP <=> Dethiobiotin + ADP + Orthophosphate (R12934, EC 6.3.3.3). Catalysed by dethiobiotin synthetase: KUM_1325.
Biotin => Biotinyl-5'-AMP. ATP + Biotin <=> Diphosphate + Biotinyl-5'-AMP (R01074, EC 6.3.4.15). Catalysed by BirA family transcriptional regulator, biotin operon repressor / biotin---[acetyl-CoA-carboxylase] ligase: birA (KUM_0958).
Biotinyl-5'-AMP => Holo-[carboxylase]. Biotinyl-5'-AMP + Apo-[carboxylase] <=> AMP + Holo-[carboxylase] (R05145, EC 6.3.4.15). Catalysed by BirA family transcriptional regulator, biotin operon repressor / biotin---[acetyl-CoA-carboxylase] ligase: birA.

[Modules complete in this genome]
Biotin biosynthesis, pimeloyl-ACP/CoA => biotin (M00123)
Pimeloyl-ACP biosynthesis, BioC-BioH pathway, malonyl-ACP => pimeloyl-ACP (M00572)
